A KEGG organism pathway
Organism: Microbacterium sp. PAMC 28756 (Prokaryotes > Bacteria > Actinomycetota > Microbacterium) (part 5 of 7)
Projected from a reference pathway through KEGG orthologs, so not all of it need apply to this organism.

Further reactions
* 3-Oxopropanoate <=> Acetyl-CoA. 3-Oxopropanoate + CoA + NADP+ <=> Acetyl-CoA + CO2 + NADPH + H+ (R00706, EC 1.2.1.18). Catalysed by malonate-semialdehyde dehydrogenase (acetylating) / methylmalonate-semialdehyde dehydrogenase: AXH82_03815, AXH82_04300.
* O-Phospho-L-homoserine <=> L-Threonine. O-Phospho-L-homoserine + H2O <=> L-Threonine + Orthophosphate (R01466, EC 4.2.3.1). Catalysed by threonine synthase: AXH82_09850.
* Acetoacetate <=> (R)-3-Hydroxybutanoate. (R)-3-Hydroxybutanoate + NAD+ <=> Acetoacetate + NADH + H+ (R01361, EC 1.1.1.30). Catalysed by 3-hydroxybutyrate dehydrogenase: AXH82_06305.
* L-Serine <=> Pyruvate. L-Serine <=> Pyruvate + Ammonia (R00220, EC 4.3.1.17, 4.3.1.19). Catalysed by L-serine dehydratase: AXH82_09655; threonine dehydratase: AXH82_11805.
* 3-Aminopropanal <=> beta-Alanine. 3-Aminopropanal + NAD+ + H2O <=> beta-Alanine + NADH + H+ (R00904, EC 1.2.1.3). Catalysed by aldehyde dehydrogenase (NAD+): AXH82_16425.
* L-Glutamate + L-Cysteine <=> gamma-L-Glutamyl-L-cysteine. ATP + L-Glutamate + L-Cysteine <=> ADP + Orthophosphate + gamma-L-Glutamyl-L-cysteine (R00894, EC 6.3.2.2). Catalysed by glutamate---cysteine ligase / carboxylate-amine ligase: AXH82_03490, AXH82_14175.
* 1D-myo-Inositol 3-phosphate <=> myo-Inositol. 1D-myo-Inositol 3-phosphate + H2O <=> myo-Inositol + Orthophosphate (R01187, EC 3.1.3.25). Catalysed by myo-inositol-1(or 4)-monophosphatase: AXH82_10350.
* N4-Acetylaminobutanal <=> 4-Acetamidobutanoate. N4-Acetylaminobutanal + NAD+ + H2O <=> 4-Acetamidobutanoate + NADH + H+ (R05050, EC 1.2.1.3). Catalysed by aldehyde dehydrogenase (NAD+): AXH82_16425.
* gamma-Glutamyl-gamma-aminobutyraldehyde <=> 4-(L-gamma-Glutamylamino)butanoate. gamma-Glutamyl-gamma-aminobutyraldehyde + NAD+ + H2O <=> 4-(L-gamma-Glutamylamino)butanoate + NADH + H+ (R07417, EC 1.2.1.99). Catalysed by 4-(gamma-glutamylamino)butanal dehydrogenase: AXH82_06385.
* gamma-Glutamyl-gamma-aminobutyraldehyde <=> 4-(L-gamma-Glutamylamino)butanoate. gamma-Glutamyl-gamma-aminobutyraldehyde + NADP+ + H2O <=> 4-(L-gamma-Glutamylamino)butanoate + NADPH + H+ (R07418, EC 1.2.1.99). Catalysed by 4-(gamma-glutamylamino)butanal dehydrogenase: AXH82_06385.
* 2-Oxo-2,3-dihydrofuran-5-acetate <=> 3-Oxoadipate. 2-Oxo-2,3-dihydrofuran-5-acetate + H2O <=> 3-Oxoadipate (R02991, EC 3.1.1.24). Catalysed by 3-oxoadipate enol-lactonase: AXH82_06675.
* 1-Acyl-sn-glycerol 3-phosphate <=> Phosphatidate. Phosphatidate + CoA <=> 1-Acyl-sn-glycerol 3-phosphate + Acyl-CoA (R02241, EC 2.3.1.51). Catalysed by 1-acyl-sn-glycerol-3-phosphate acyltransferase: AXH82_13240, AXH82_16875.
* 2,5-Dioxopentanoate <=> 2-Oxoglutarate. 2,5-Dioxopentanoate + NADP+ + H2O <=> 2-Oxoglutarate + NADPH + H+ (R00264, EC 1.2.1.3). Catalysed by aldehyde dehydrogenase (NAD+): AXH82_16425.
* 1,6-Anhydro-N-acetyl-beta-muramate <=> N-Acetylmuramic acid 6-phosphate. ATP + 1,6-Anhydro-N-acetyl-beta-muramate + H2O <=> ADP + N-Acetylmuramic acid 6-phosphate (R12755, EC 2.7.1.170). Catalysed by anhydro-N-acetylmuramic acid kinase: AXH82_04885.
* Phosphatidate <=> CDP-diacylglycerol. CTP + Phosphatidate <=> Diphosphate + CDP-diacylglycerol (R01799, EC 2.7.7.41). Catalysed by phosphatidate cytidylyltransferase: AXH82_14285.
* L-Arogenate <=> L-Phenylalanine. L-Arogenate <=> L-Phenylalanine + H2O + CO2 (R00691, EC 4.2.1.51). Catalysed by prephenate dehydratase: AXH82_04030.
* Betaine aldehyde <=> Betaine. Betaine aldehyde + NAD+ + H2O <=> Betaine + NADH + 2 H+ (R02565, EC 1.2.1.8). Catalysed by betaine-aldehyde dehydrogenase: AXH82_04145.
* Betaine aldehyde <=> Betaine. Betaine aldehyde + NADP+ + H2O <=> Betaine + NADPH + 2 H+ (R02566, EC 1.2.1.8). Catalysed by betaine-aldehyde dehydrogenase: AXH82_04145.
* Starch <=> D-Glucose 1-phosphate. Starch + Orthophosphate <=> Amylose + D-Glucose 1-phosphate (R02111, EC 2.4.1.1). Catalysed by glycogen debranching enzyme: AXH82_14335.
* D-Glucose 1-phosphate <=> D-Glucose 6-phosphate (R08639, EC 5.4.2.2). Catalysed by phosphoglucomutase: AXH82_04035.
* UDP-alpha-D-galactose <=> UDP-alpha-D-galactofuranose (R00505, EC 5.4.99.9). Catalysed by UDP-galactopyranose mutase: AXH82_12535.
* Hexadecanoic acid <=> Palmitoyl-CoA. ATP + Hexadecanoic acid + CoA <=> AMP + Palmitoyl-CoA + Diphosphate (R01280, EC 6.2.1.3). Catalysed by long-chain-fatty-acid---CoA ligase: AXH82_07455, AXH82_14365, AXH82_16880.
* D-Ribose 5-phosphate <=> 5-Phospho-alpha-D-ribose 1-diphosphate. ATP + D-Ribose 5-phosphate <=> AMP + 5-Phospho-alpha-D-ribose 1-diphosphate (R01049, EC 2.7.6.1). Catalysed by ribose-phosphate pyrophosphokinase: AXH82_00945.
* D-Ribose 5-phosphate + D-Glyceraldehyde 3-phosphate + L-Glutamine <=> Pyridoxal phosphate. D-Ribose 5-phosphate + D-Glyceraldehyde 3-phosphate + L-Glutamine <=> Pyridoxal phosphate + L-Glutamate + 3 H2O + Orthophosphate (R10089, EC 4.3.3.6). Catalysed by pyridoxal 5'-phosphate synthase pdxS subunit: AXH82_15160; pyridoxal 5'-phosphate synthase pdxT subunit: AXH82_15155.
* 2-Oxoadipate <=> Glutaryl-CoA. 2-Oxoadipate + CoA + NAD+ <=> Glutaryl-CoA + CO2 + NADH + H+ (R01933, EC 1.2.1.-). Catalysed by dihydrolipoyl dehydrogenase: AXH82_15455.
* Malonyl-[acyl-carrier protein] + Hexadecanoyl-[acp] <=> 3-Oxostearoyl-[acp]. Hexadecanoyl-[acp] + Malonyl-[acyl-carrier protein] <=> 3-Oxostearoyl-[acp] + Acyl-carrier protein + CO2 (R07762, EC 2.3.1.179). Catalysed by 3-oxoacyl-[acyl-carrier-protein] synthase II: AXH82_15635.
* 3-Oxostearoyl-[acp] <=> (3R)-3-Hydroxyoctadecanoyl-[acyl-carrier protein]. 3-Oxostearoyl-[acp] + NADPH + H+ <=> (3R)-3-Hydroxyoctadecanoyl-[acyl-carrier protein] + NADP+ (R07763, EC 1.1.1.100). Catalysed by 3-oxoacyl-[acyl-carrier protein] reductase: AXH82_07825, AXH82_07850, AXH82_11485, AXH82_15705.
* Octanoic acid <=> [Lipoyl-carrier protein E2]-N6-octanoyl-L-lysine. ATP + Octanoic acid + Lipoyl-carrier protein E2 <=> [Lipoyl-carrier protein E2]-N6-octanoyl-L-lysine + AMP + Diphosphate (R12429, EC 6.3.1.20). Catalysed by lipoate---protein ligase: AXH82_04170.
* Retinol <=> Retinal. Retinol + NAD+ <=> Retinal + NADH + H+ (R02124, EC 1.1.1.1). Catalysed by S-(hydroxymethyl)glutathione dehydrogenase / alcohol dehydrogenase: AXH82_15875; alcohol dehydrogenase, propanol-preferring: AXH82_09790.
* CoA <=> Acyl-carrier protein. CoA + Apo-[acyl-carrier protein] <=> Adenosine 3',5'-bisphosphate + Acyl-carrier protein (R01625, EC 2.7.8.7). Catalysed by holo-[acyl-carrier protein] synthase: AXH82_10495.
* Acetoacetyl-CoA <=> Acetoacetate. Succinyl-CoA + Acetoacetate <=> Succinate + Acetoacetyl-CoA (R00410, EC 2.8.3.5). Catalysed by 3-oxoacid CoA-transferase subunit A: AXH82_13755; 3-oxoacid CoA-transferase subunit B: AXH82_13760.
* Acetoacetyl-CoA <=> (S)-3-Hydroxybutanoyl-CoA. (S)-3-Hydroxybutanoyl-CoA + NADP+ <=> Acetoacetyl-CoA + NADPH + H+ (R01976, EC 1.1.1.157). Catalysed by 3-hydroxybutyryl-CoA dehydrogenase: AXH82_11310.
* 3-Oxopropanoate <=> beta-Alanine. beta-Alanine + 2-Oxoglutarate <=> 3-Oxopropanoate + L-Glutamate (R00908, EC 2.6.1.19, 2.6.1.55). Catalysed by 4-aminobutyrate aminotransferase / (S)-3-amino-2-methylpropionate transaminase / 5-aminovalerate transaminase: AXH82_02660, AXH82_03520; taurine---2-oxoglutarate transaminase: AXH82_03820.
* Propanoyl-CoA <=> Propanoyl phosphate. Propanoyl-CoA + Orthophosphate <=> Propanoyl phosphate + CoA (R00921, EC 2.3.1.8). Catalysed by phosphate acetyltransferase: AXH82_02415.
* Propanoyl-CoA <=> 2-Methylacetoacetyl-CoA. Propanoyl-CoA + Acetyl-CoA <=> CoA + 2-Methylacetoacetyl-CoA (R00927, EC 2.3.1.16). Catalysed by acetyl-CoA acyltransferase: AXH82_15325.
* Propanoyl-CoA <=> Enzyme N6-(S-propyldihydrolipoyl)lysine. Propanoyl-CoA + Enzyme N6-(dihydrolipoyl)lysine <=> CoA + Enzyme N6-(S-propyldihydrolipoyl)lysine (R10998, EC 2.3.1.168). Catalysed by 2-oxoisovalerate dehydrogenase E2 component (dihydrolipoyl transacylase): AXH82_05875, AXH82_11330, AXH82_14585.
* Fumarate <=> L-Aspartate. L-Aspartate <=> Fumarate + Ammonia (R00490, EC 4.3.1.1). Catalysed by aspartate ammonia-lyase: aspA (AXH82_13410).
* L-Glutamate <=> L-Glutamine. L-Glutamine + H2O <=> L-Glutamate + Ammonia (R00256, EC 3.5.1.2, 6.3.5.5). Catalysed by glutaminase: AXH82_12145; carbamoyl-phosphate synthase large subunit: AXH82_10790, carB; carbamoyl-phosphate synthase small subunit: AXH82_14980; phosphoribosylformylglycinamidine synthase subunit PurQ / glutaminase: AXH82_08570.
* L-Glutamate <=> D-Glutamate (R00260, EC 5.1.1.3). Catalysed by glutamate racemase: AXH82_00645.
* 2-Oxoglutarate <=> L-Glutamate. 2 L-Glutamate + NADP+ <=> L-Glutamine + 2-Oxoglutarate + NADPH + H+ (R00114, EC 1.4.1.13). Catalysed by glutamate synthase (NADPH) large chain: AXH82_14880; glutamate synthase (NADPH) small chain: gltD.
* L-Glutamate <=> (S)-1-Pyrroline-5-carboxylate. (S)-1-Pyrroline-5-carboxylate + NAD+ + 2 H2O <=> L-Glutamate + NADH + H+ (R00707, EC 1.2.1.88). Catalysed by RHH-type transcriptional regulator, proline utilization regulon repressor / proline dehydrogenase / delta 1-pyrroline-5-carboxylate dehydrogenase: AXH82_04230, AXH82_04975.
* (4R)-4-Hydroxy-2-oxoglutarate <=> L-erythro-4-Hydroxyglutamate. L-erythro-4-Hydroxyglutamate + 2-Oxoglutarate <=> (4R)-4-Hydroxy-2-oxoglutarate + L-Glutamate (R05052, EC 2.6.1.1). Catalysed by aspartate aminotransferase: AXH82_02745.
* L-erythro-4-Hydroxyglutamate <=> L-1-Pyrroline-3-hydroxy-5-carboxylate. L-1-Pyrroline-3-hydroxy-5-carboxylate + NAD+ + 2 H2O <=> L-erythro-4-Hydroxyglutamate + NADH + H+ (R04444, EC 1.2.1.88). Catalysed by RHH-type transcriptional regulator, proline utilization regulon repressor / proline dehydrogenase / delta 1-pyrroline-5-carboxylate dehydrogenase: AXH82_04230, AXH82_04975.
* L-erythro-4-Hydroxyglutamate <=> L-1-Pyrroline-3-hydroxy-5-carboxylate. L-1-Pyrroline-3-hydroxy-5-carboxylate + NADP+ + 2 H2O <=> L-erythro-4-Hydroxyglutamate + NADPH + H+ (R04445, EC 1.2.1.88). Catalysed by RHH-type transcriptional regulator, proline utilization regulon repressor / proline dehydrogenase / delta 1-pyrroline-5-carboxylate dehydrogenase: AXH82_04230, AXH82_04975.
* L-erythro-4-Hydroxyglutamate <=> L-4-Hydroxyglutamate semialdehyde. L-erythro-4-Hydroxyglutamate + NADH + H+ <=> L-4-Hydroxyglutamate semialdehyde + NAD+ + H2O (R05051, EC 1.2.1.88). Catalysed by RHH-type transcriptional regulator, proline utilization regulon repressor / proline dehydrogenase / delta 1-pyrroline-5-carboxylate dehydrogenase: AXH82_04230, AXH82_04975.
* Glyoxylate <=> Glycolate. Glycolate + Acceptor <=> Glyoxylate + Reduced acceptor (R00476, EC 1.1.99.14). Catalysed by glycolate dehydrogenase FAD-linked subunit: AXH82_11090.
* Pyridoxine <=> Pyridoxine phosphate. ATP + Pyridoxine <=> ADP + Pyridoxine phosphate (R01909, EC 2.7.1.35). Catalysed by pyridoxine kinase: AXH82_15170.
* Glycine <=> L-2-Amino-3-oxobutanoic acid. Acetyl-CoA + Glycine <=> CoA + L-2-Amino-3-oxobutanoic acid (R00371, EC 2.3.1.29). Catalysed by glycine C-acetyltransferase: AXH82_16385.
* Glycine <=> L-Threonine. L-Threonine <=> Glycine + Acetaldehyde (R00751, EC 4.1.2.48). Catalysed by threonine aldolase: AXH82_03210.
* L-Threonine <=> L-2-Amino-3-oxobutanoic acid. L-Threonine + NAD+ <=> L-2-Amino-3-oxobutanoic acid + NADH + H+ (R01465, EC 1.1.1.103). Catalysed by threonine 3-dehydrogenase: tdh (AXH82_16390).
* Pyruvate <=> (S)-Lactate. (S)-Lactate + 2 Ferricytochrome c <=> Pyruvate + 2 Ferrocytochrome c + 2 H+ (R00196, EC 1.1.2.3). Catalysed by L-lactate dehydrogenase (cytochrome): AXH82_02355, AXH82_03885.
* Acetate <=> Acetyl adenylate. ATP + Acetate <=> Diphosphate + Acetyl adenylate (R00316, EC 6.2.1.1). Catalysed by acetyl-CoA synthetase: AXH82_02315, AXH82_06000, AXH82_16600.
* Acetyl adenylate <=> Acetyl-CoA. Acetyl adenylate + CoA <=> AMP + Acetyl-CoA (R00236, EC 6.2.1.1). Catalysed by acetyl-CoA synthetase: AXH82_02315, AXH82_06000, AXH82_16600.
* Acetaldehyde <=> Acetate. Acetaldehyde + NAD+ + H2O <=> Acetate + NADH + H+ (R00710, EC 1.2.1.3). Catalysed by aldehyde dehydrogenase (NAD+): AXH82_16425.
* Acetaldehyde <=> Acetate. Acetaldehyde + NADP+ + H2O <=> Acetate + NADPH + H+ (R00711, EC 1.2.1.-). Catalysed by aldehyde dehydrogenase: AXH82_06330.
* Pyruvate <=> Acetyl-CoA. Pyruvate + CoA + NAD+ <=> Acetyl-CoA + CO2 + NADH + H+ (R00209, EC 1.2.1.104). Catalysed by pyruvate dehydrogenase E1 component: AXH82_15610; dihydrolipoyl dehydrogenase: AXH82_15455; pyruvate dehydrogenase E2 component (dihydrolipoyllysine-residue acetyltransferase): AXH82_15460.
* Pyruvate <=> (R)-Lactate. (R)-Lactate + Acceptor <=> Pyruvate + Reduced acceptor (R00297, EC 1.1.99.6). Catalysed by D-lactate dehydrogenase: AXH82_13850.
* Pyruvate <=> (S)-Lactate. (S)-Lactate + NAD+ <=> Pyruvate + NADH + H+ (R00703, EC 1.1.1.27). Catalysed by L-lactate dehydrogenase: AXH82_15595.
* Pyruvate <=> L-Cysteine. L-Cysteine + H2O <=> Hydrogen sulfide + Pyruvate + Ammonia (R00782, EC 4.4.1.13). Catalysed by cysteine-S-conjugate beta-lyase: AXH82_15780.
* L-Cystine <=> Thiocysteine. L-Cystine + H2O <=> Pyruvate + Ammonia + Thiocysteine (R02408, EC 4.4.1.13). Catalysed by cysteine-S-conjugate beta-lyase: AXH82_15780.
* L-Cysteate <=> 3-Sulfopyruvate. L-Cysteate + 2-Oxoglutarate <=> 3-Sulfopyruvate + L-Glutamate (R02433, EC 2.6.1.1). Catalysed by aspartate aminotransferase: AXH82_02745.
* D-Alanine <=> D-Alanyl-D-alanine. ATP + 2 D-Alanine <=> ADP + Orthophosphate + D-Alanyl-D-alanine (R01150, EC 6.3.2.4). Catalysed by D-alanine-D-alanine ligase: AXH82_08290, AXH82_14035.
* Pyruvate <=> Mercaptopyruvate. Mercaptopyruvate + Thioredoxin <=> Hydrogen sulfide + Pyruvate + Thioredoxin disulfide (R03105, EC 2.8.1.2). Catalysed by thiosulfate/3-mercaptopyruvate sulfurtransferase: AXH82_05950, AXH82_15300.
* Pyruvate <=> Acetate. Pyruvate + Ubiquinone + H2O <=> Acetate + Ubiquinol + CO2 (R03145, EC 1.2.5.1). Catalysed by pyruvate dehydrogenase (quinone): AXH82_02625.
* 3-Sulfinylpyruvate <=> 3-Sulfino-L-alanine. 3-Sulfino-L-alanine + 2-Oxoglutarate <=> 3-Sulfinylpyruvate + L-Glutamate (R02619, EC 2.6.1.1). Catalysed by aspartate aminotransferase: AXH82_02745.
* L-Cysteine + [Enzyme]-cysteine <=> [Enzyme]-S-sulfanylcysteine. [Enzyme]-cysteine + L-Cysteine <=> [Enzyme]-S-sulfanylcysteine + L-Alanine (R07460, EC 2.8.1.7). Catalysed by cysteine desulfurase: AXH82_12040, AXH82_14340.
* 3-Sulfino-L-alanine <=> Hypotaurine. 3-Sulfino-L-alanine <=> Hypotaurine + CO2 (R02466, EC 4.1.1.15). Catalysed by glutamate decarboxylase: AXH82_04650.
* Taurine <=> L-Cysteate. L-Cysteate <=> Taurine + CO2 (R01682, EC 4.1.1.15). Catalysed by glutamate decarboxylase: AXH82_04650.
* Taurine <=> Sulfoacetaldehyde. Taurine + 2-Oxoglutarate <=> Sulfoacetaldehyde + L-Glutamate (R01684, EC 2.6.1.55). Catalysed by taurine---2-oxoglutarate transaminase: AXH82_03820.
* Mercaptopyruvate <=> L-Cysteine. L-Cysteine + 2-Oxoglutarate <=> Mercaptopyruvate + Glutamate (R00896, EC 2.6.1.1). Catalysed by aspartate aminotransferase: AXH82_02745.
* Phosphoenolpyruvate <=> Pyruvate. Nucleoside triphosphate + Pyruvate <=> NDP + Phosphoenolpyruvate (R02320, EC 2.7.1.40). Catalysed by pyruvate kinase: AXH82_14870.
* Oxaloacetate <=> L-Aspartate. L-Aspartate + H2O + Oxygen <=> Oxaloacetate + Ammonia + Hydrogen peroxide (R00357, EC 1.4.3.16). Catalysed by L-aspartate oxidase: AXH82_12050.
* 2-Oxoglutarate <=> Succinyl-CoA. 2-Oxoglutarate + CoA + NAD+ <=> Succinyl-CoA + CO2 + NADH + H+ (R08549, EC 1.2.1.105). Catalysed by dihydrolipoyl dehydrogenase: AXH82_15455; multifunctional 2-oxoglutarate metabolism enzyme: kgd.
* D-Glutamate <=> D-Glutamine. D-Glutamine + H2O <=> D-Glutamate + Ammonia (R01579, EC 3.5.1.2). Catalysed by glutaminase: AXH82_12145; phosphoribosylformylglycinamidine synthase subunit PurQ / glutaminase: AXH82_08570.
* Succinate semialdehyde <=> 2,4-Dihydroxyhept-2-enedioate. Succinate semialdehyde + Pyruvate <=> 2,4-Dihydroxyhept-2-enedioate (R01647, EC 4.1.2.52). Catalysed by 4-hydroxy-2-oxoheptanedioate aldolase: AXH82_11135.
* 2-Methylpropanoyl-CoA <=> 2-Methylprop-2-enoyl-CoA. 2-Methylpropanoyl-CoA + Acceptor <=> 2-Methylprop-2-enoyl-CoA + Reduced acceptor (R02661, EC 1.3.8.5, 1.3.8.7). Catalysed by acyl-CoA dehydrogenase: AXH82_08910; short-chain 2-methylacyl-CoA dehydrogenase: AXH82_14605.
* 2-Methylprop-2-enoyl-CoA <=> (S)-3-Hydroxyisobutyryl-CoA. 2-Methylprop-2-enoyl-CoA + H2O <=> (S)-3-Hydroxyisobutyryl-CoA (R04224, EC 4.2.1.17). Catalysed by enoyl-CoA hydratase: AXH82_04285.
* (S)-3-Hydroxyisobutyrate <=> (S)-Methylmalonate semialdehyde. (S)-3-Hydroxyisobutyrate + NAD+ <=> (S)-Methylmalonate semialdehyde + NADH + H+ (R05066, EC 1.1.1.31). Catalysed by 3-hydroxyisobutyrate dehydrogenase: AXH82_02760, AXH82_04290.
* (S)-Methylmalonate semialdehyde <=> Propanoyl-CoA. (S)-Methylmalonate semialdehyde + CoA + NAD+ <=> Propanoyl-CoA + CO2 + NADH + H+ (R00935, EC 1.2.1.27). Catalysed by malonate-semialdehyde dehydrogenase (acetylating) / methylmalonate-semialdehyde dehydrogenase: AXH82_03815, AXH82_04300.
* (S)-Methylmalonate semialdehyde <=> Methylmalonate. (S)-Methylmalonate semialdehyde + NAD+ + H2O <=> Methylmalonate + NADH + H+ (R03869, EC 1.2.1.3). Catalysed by aldehyde dehydrogenase (NAD+): AXH82_16425.
* (S)-Methylmalonate semialdehyde <=> L-3-Aminoisobutanoate. L-3-Aminoisobutanoate + 2-Oxoglutarate <=> (S)-Methylmalonate semialdehyde + L-Glutamate (R04188, EC 2.6.1.22). Catalysed by 4-aminobutyrate aminotransferase / (S)-3-amino-2-methylpropionate transaminase / 5-aminovalerate transaminase: AXH82_02660, AXH82_03520.
* 2-Methylpropanoyl-CoA <=> [Dihydrolipoyllysine-residue (2-methylpropanoyl)transferase] S-(2-methylpropanoyl)dihydrolipoyllysine. 2-Methylpropanoyl-CoA + Enzyme N6-(dihydrolipoyl)lysine <=> CoA + [Dihydrolipoyllysine-residue (2-methylpropanoyl)transferase] S-(2-methylpropanoyl)dihydrolipoyllysine (R02662, EC 2.3.1.168). Catalysed by 2-oxoisovalerate dehydrogenase E2 component (dihydrolipoyl transacylase): AXH82_05875, AXH82_11330, AXH82_14585.
* 2-Phenylacetamide <=> Phenylacetic acid. 2-Phenylacetamide + H2O <=> Phenylacetic acid + Ammonia (R02540, EC 3.5.1.4). Catalysed by amidase: AXH82_00110.
* Mandelonitrile <=> Prunasin. Prunasin + H2O <=> Mandelonitrile + D-Glucose (R02558, EC 3.2.1.21). Catalysed by beta-glucosidase: AXH82_08515; beta-glucosidase: AXH82_01075, AXH82_08600, AXH82_16070.
* Prunasin <=> Amygdalin. Prunasin + D-Glucose <=> Amygdalin + H2O (R02985, EC 3.2.1.21). Catalysed by beta-glucosidase: AXH82_08515; beta-glucosidase: AXH82_01075, AXH82_08600, AXH82_16070.
* Isoquercitrin <=> Rutin. Rutin + H2O <=> Isoquercitrin + beta-L-Rhamnose (R13063, EC 3.2.1.40). Catalysed by alpha-L-rhamnosidase: AXH82_06800.
* Quercetin <=> Isoquercitrin. Isoquercitrin + H2O <=> Quercetin + beta-D-Glucose (R13065, EC 3.2.1.21). Catalysed by beta-glucosidase: AXH82_08515; beta-glucosidase: AXH82_01075, AXH82_08600, AXH82_16070.
* Itaconate <=> Itaconyl-CoA. ATP + Itaconate + CoA <=> ADP + Orthophosphate + Itaconyl-CoA (R02404, EC 6.2.1.5). Catalysed by succinyl-CoA synthetase alpha subunit: AXH82_10990; succinyl-CoA synthetase beta subunit: AXH82_10985.
* D-Fructose 6-phosphate <=> D-Fructose 1,6-bisphosphate. Diphosphate + D-Fructose 6-phosphate <=> Orthophosphate + D-Fructose 1,6-bisphosphate (R00764, EC 2.7.1.90). Catalysed by ATP-dependent phosphofructokinase / diphosphate-dependent phosphofructokinase: AXH82_13380.
* GTP <=> Guanosine 3'-diphosphate 5'-triphosphate. ATP + GTP <=> AMP + Guanosine 3'-diphosphate 5'-triphosphate (R00429, EC 2.7.6.5). Catalysed by GTP diphosphokinase / guanosine-3',5'-bis(diphosphate) 3'-diphosphatase: AXH82_15115; GTP pyrophosphokinase: AXH82_08475.
* Guanosine 3'-diphosphate 5'-triphosphate <=> Guanosine 3',5'-bis(diphosphate). Guanosine 3'-diphosphate 5'-triphosphate + H2O <=> Guanosine 3',5'-bis(diphosphate) + Orthophosphate (R03409, EC 3.6.1.11, 3.6.1.40). Catalysed by exopolyphosphatase / guanosine-5'-triphosphate,3'-diphosphate pyrophosphatase: AXH82_10480.
* Guanosine 3',5'-bis(diphosphate) <=> GDP. Guanosine 3',5'-bis(diphosphate) + H2O <=> GDP + Diphosphate (R00336, EC 3.1.7.2). Catalysed by GTP diphosphokinase / guanosine-3',5'-bis(diphosphate) 3'-diphosphatase: AXH82_15115.
* GDP <=> GTP. GTP + Pyruvate <=> GDP + Phosphoenolpyruvate (R00430, EC 2.7.1.40). Catalysed by pyruvate kinase: AXH82_14870.
* Guanine <=> GMP. GMP + Diphosphate <=> Guanine + 5-Phospho-alpha-D-ribose 1-diphosphate (R01229, EC 2.4.2.8). Catalysed by hypoxanthine phosphoribosyltransferase: AXH82_09410.
* Xanthine <=> Xanthosine 5'-phosphate. Xanthosine 5'-phosphate + Diphosphate <=> Xanthine + 5-Phospho-alpha-D-ribose 1-diphosphate (R02142, EC 2.4.2.8). Catalysed by hypoxanthine phosphoribosyltransferase: AXH82_09410.
* Xanthosine 5'-phosphate <=> Xanthosine. Xanthosine 5'-phosphate + H2O <=> Xanthosine + Orthophosphate (R02719, EC 3.1.3.5). Catalysed by 5'-nucleotidase: AXH82_10840; 5'-nucleotidase: AXH82_04860.
* Xanthosine <=> Xanthine. Xanthosine + Orthophosphate <=> Xanthine + alpha-D-Ribose 1-phosphate (R02297, EC 2.4.2.1). Catalysed by purine-nucleoside phosphorylase: AXH82_00730; purine-nucleoside phosphorylase: AXH82_08320.
* dGTP <=> dGMP. dGTP + H2O <=> dGMP + Diphosphate (R01855, EC 3.6.1.-). Catalysed by XTP/dITP diphosphohydrolase: AXH82_00635.
* dGTP <=> Deoxyguanosine. dGTP + H2O <=> Deoxyguanosine + Triphosphate (R01856, EC 3.1.5.1). Catalysed by dGTPase: AXH82_15900.
* Deoxyguanosine <=> dGMP. dGMP + H2O <=> Deoxyguanosine + Orthophosphate (R01968, EC 3.1.3.5). Catalysed by 5'-nucleotidase: AXH82_10840; 5'-nucleotidase: AXH82_04860.
* Deoxyguanosine <=> Guanine. Deoxyguanosine + Orthophosphate <=> Guanine + 2-Deoxy-D-ribose 1-phosphate (R01969, EC 2.4.2.1). Catalysed by purine-nucleoside phosphorylase: AXH82_00730; purine-nucleoside phosphorylase: AXH82_08320.
* Dihydrofolate <=> Folate. Dihydrofolate + NAD+ <=> Folate + NADH + H+ (R02235, EC 1.5.1.3). Catalysed by dihydrofolate reductase: AXH82_13545.
* Folate <=> Tetrahydrofolate. Tetrahydrofolate + 2 NAD+ <=> Folate + 2 NADH + 2 H+ (R00937, EC 1.5.1.3). Catalysed by dihydrofolate reductase: AXH82_13545.
* Tetrahydrofolate <=> 10-Formyltetrahydrofolate. 10-Formyltetrahydrofolate + H2O <=> Formate + Tetrahydrofolate (R00944, EC 3.5.1.10). Catalysed by formyltetrahydrofolate deformylase: AXH82_03305.
* Folinic acid <=> 5,10-Methenyltetrahydrofolate. ATP + Folinic acid + H+ <=> ADP + Orthophosphate + 5,10-Methenyltetrahydrofolate (R02301, EC 6.3.3.2). Catalysed by 5-formyltetrahydrofolate cyclo-ligase: AXH82_01355.
* Tetrahydrofolate <=> 10-Formyltetrahydrofolate. L-Methionyl-tRNA + 10-Formyltetrahydrofolate <=> Tetrahydrofolate + N-Formylmethionyl-tRNA (R03940, EC 2.1.2.9). Catalysed by methionyl-tRNA formyltransferase: AXH82_14945.
* Tetrahydrofolate <=> 5,10-Methenyltetrahydrofolate. 5'-Phosphoribosylglycinamide + 5,10-Methenyltetrahydrofolate + H2O <=> 5'-Phosphoribosyl-N-formylglycinamide + Tetrahydrofolate (R04326, EC 2.1.2.2). Catalysed by phosphoribosylglycinamide formyltransferase 1: AXH82_11005.
* Folate <=> Tetrahydrofolate. Tetrahydrofolate + 2 NADP+ <=> Folate + 2 NADPH + 2 H+ (R00940, EC 1.5.1.3). Catalysed by dihydrofolate reductase: AXH82_13545.
* Dihydrofolate <=> Folate. Dihydrofolate + NADP+ <=> Folate + NADPH + H+ (R02236, EC 1.5.1.3). Catalysed by dihydrofolate reductase: AXH82_13545.
* L-Methionine <=> Methanethiol. O-Acetyl-L-homoserine + Methanethiol <=> L-Methionine + Acetate (R00651, EC 2.5.1.49). Catalysed by O-acetylhomoserine (thiol)-lyase: AXH82_12815, AXH82_14005, AXH82_16595.
* Thiosulfate <=> Sulfite. Thiosulfate + Cyanide ion <=> Sulfite + Thiocyanate (R01931, EC 2.8.1.1). Catalysed by thiosulfate/3-mercaptopyruvate sulfurtransferase: AXH82_05950, AXH82_15300.
* Adenylyl sulfate <=> P1,P4-Bis(5'-adenosyl)tetraphosphate. Adenylyl sulfate + ATP <=> Sulfate + P1,P4-Bis(5'-adenosyl)tetraphosphate (R01618, EC 2.7.7.53). Catalysed by ATP adenylyltransferase: AXH82_15175.
* Adenosine <=> Adenine. Adenosine + Orthophosphate <=> Adenine + alpha-D-Ribose 1-phosphate (R01561, EC 2.4.2.1). Catalysed by purine-nucleoside phosphorylase: AXH82_00730; purine-nucleoside phosphorylase: AXH82_08320.
* AMP <=> Adenine. AMP + Diphosphate <=> Adenine + 5-Phospho-alpha-D-ribose 1-diphosphate (R00190, EC 2.4.2.7). Catalysed by adenine phosphoribosyltransferase: AXH82_08580.
* P1,P4-Bis(5'-adenosyl)tetraphosphate <=> ADP. ADP + ATP <=> Orthophosphate + P1,P4-Bis(5'-adenosyl)tetraphosphate (R00126, EC 2.7.7.53). Catalysed by ATP adenylyltransferase: AXH82_15175.
* 3',5'-Cyclic AMP <=> AMP. 3',5'-Cyclic AMP + H2O <=> AMP (R00191, EC 3.1.4.53). Catalysed by 3',5'-cyclic-AMP phosphodiesterase: AXH82_02180, AXH82_08095.
* dATP <=> dADP. dATP + Pyruvate <=> dADP + Phosphoenolpyruvate (R01138, EC 2.7.1.40). Catalysed by pyruvate kinase: AXH82_14870.
* dADP <=> dAMP. ATP + dAMP <=> ADP + dADP (R01547, EC 2.7.4.3). Catalysed by adenylate kinase: AXH82_02885.
* dAMP <=> Deoxyadenosine. dAMP + H2O <=> Deoxyadenosine + Orthophosphate (R02088, EC 3.1.3.5). Catalysed by 5'-nucleotidase: AXH82_10840; 5'-nucleotidase: AXH82_04860.
* Deoxyadenosine <=> Deoxyinosine. Deoxyadenosine + H2O <=> Deoxyinosine + Ammonia (R02556, EC 3.5.4.4). Catalysed by adenosine deaminase: AXH82_00795.
* Deoxyadenosine <=> Adenine. Deoxyadenosine + Orthophosphate <=> Adenine + 2-Deoxy-D-ribose 1-phosphate (R02557, EC 2.4.2.1). Catalysed by purine-nucleoside phosphorylase: AXH82_00730; purine-nucleoside phosphorylase: AXH82_08320.
* Methanesulfonic acid <=> Sulfite. Methanesulfonic acid + Reduced FMN + Oxygen <=> FMN + Sulfite + H2O + Formaldehyde (R10206, EC 1.14.14.34, 1.14.14.5). Catalysed by FMN reductase: AXH82_01140, AXH82_13480.
* L-Methionine <=> Methanethiol. L-Methionine + H2O <=> Methanethiol + Ammonia + 2-Oxobutanoate (R00654, EC 4.4.1.11). Catalysed by methionine-gamma-lyase: AXH82_05990.
* 1-(5'-Phosphoribosyl)-5-amino-4-imidazolecarboxamide <=> 5-Amino-4-imidazolecarboxyamide. 1-(5'-Phosphoribosyl)-5-amino-4-imidazolecarboxamide + Diphosphate <=> 5-Amino-4-imidazolecarboxyamide + 5-Phospho-alpha-D-ribose 1-diphosphate (R04378, EC 2.4.2.7). Catalysed by adenine phosphoribosyltransferase: AXH82_08580.
* Inosine <=> Hypoxanthine. Inosine + H2O <=> Hypoxanthine + D-Ribose (R01770, EC 3.2.2.2). Catalysed by inosine/uridine nucleosidase: AXH82_06920.
* Hypoxanthine <=> Deoxyinosine. Deoxyinosine + Orthophosphate <=> Hypoxanthine + 2-Deoxy-D-ribose 1-phosphate (R02748, EC 2.4.2.1). Catalysed by purine-nucleoside phosphorylase: AXH82_00730; purine-nucleoside phosphorylase: AXH82_08320.
* IMP <=> Hypoxanthine. IMP + Diphosphate <=> Hypoxanthine + 5-Phospho-alpha-D-ribose 1-diphosphate (R01132, EC 2.4.2.8). Catalysed by hypoxanthine phosphoribosyltransferase: AXH82_09410.
* IMP <=> GMP. IMP + Ammonia + NADP+ <=> GMP + NADPH + H+ (R01134, EC 1.7.1.7). Catalysed by GMP reductase: AXH82_12765.
* Dimethylallyl diphosphate <=> tRNA containing 6-isopentenyladenosine. Dimethylallyl diphosphate + tRNA adenine <=> Diphosphate + tRNA containing 6-isopentenyladenosine (R01122, EC 2.5.1.75). Catalysed by tRNA dimethylallyltransferase: AXH82_13610.
* 3-Methyl-2-oxobutanoic acid <=> L-Valine. L-Valine + Pyruvate <=> 3-Methyl-2-oxobutanoic acid + L-Alanine (R01215, EC 2.6.1.66). Catalysed by alanine-synthesizing transaminase: AXH82_03550, AXH82_12685.

This pathway is Metabolic pathways - Microbacterium sp. PAMC 28756.
KEGG pathway mip01100
